Boundary Conditions - Biomarkers in Homo sapiens
Subsystem of S1SBMLmodel (Benjamin-Reyes-S/MitoCore-curation-workflow), a genome-scale metabolic model of Homo sapiens. It holds 17 reactions and 19 genes.

reaction | equation | compartment | EC | gene rule | PMID
FUMt MitoCore Fumarate transport | Fumarate [external] → Fumarate [cytosol] | several | - | - | - Closed in the default model.
SUMt MitoCore Succinate transport | Succinate [cytosol] → Succinate [external] | several | - | - | -
r0817 Citrulline transport | L-Citrulline [cytosol] → L-Citrulline [external] | several | - | - | - Closed in the default model.
NH4t3r ammonia transport via proton antiport | Ammonia [cytosol] + H [external] ⇌ Ammonia [external] + H [cytosol] | several | - | RHAG | -
ACt2r acetate reversible transport via proton symport | H [external] + Acetate [external] ⇌ H [cytosol] + Acetate [cytosol] | several | - | SLC16A8 or SLC16A6 or SLC16A7 or SLC16A3 or SLC16A1 or SLC16A4 or SLC16A5 | -
PPAt Propanoate transport, diffusion | Propanoate [external] → Propanoate [cytosol] | several | - | - | - Closed in the default model.
2HBt2 2-hydroxybutyrate cotransport with proton | H [external] + 2-Hydroxybutanoic acid [external] → H [cytosol] + 2-Hydroxybutanoic acid [cytosol] | several | - | SLC16A7 or SLC16A3 or SLC16A1 | - Closed in the default model.
CHOLtu Choline uniport | Choline [cytosol] → Choline [external] | several | - | SLC44A1 or SLC22A2 or SLC44A2 or SLC44A5 or SLC44A3 or SLC22A1 or SLC22A5 or SLC44A4 | -
r1088 Citrate transport | H [cytosol] + Citrate [cytosol] → H [external] + Citrate [external] | several | - | - | -
ICITt MitoCore Isocitrate transport | Isocitrate [cytosol] → Isocitrate [external] | several | - | - | -
UREAt Urea transport via facilitate diffusion | Urea [cytosol] → Urea [external] | several | - | AQP9 or SLC14A2 or SLC14A1 | -
r1512 Bilirubin transport | Bilirubin [cytosol] → Bilirubin [external] | several | - | - | -
ARGSUCt MitoCore Argininosuccinate transport | N-(L-Arginino)succinate [external] → N-(L-Arginino)succinate [cytosol] | several | - | - | - Closed in the default model.
MAL Lte Malate transport | (S)-Malate [external] → (S)-Malate [cytosol] | several | - | - | - Closed in the default model.
OAAt MitoCore Oxaloacetate transport | Oxaloacetate [external] → Oxaloacetate [cytosol] | several | - | - | - Closed in the default model.
AKGt MitoCore 2-Oxoglutarate transport | 2-Oxoglutarate [external] → 2-Oxoglutarate [cytosol] | several | - | - | - Closed in the default model.
MERCPLACt MitoCore 3-Mercaptolactate transport | 3-Mercaptolactate [external] → 3-Mercaptolactate [cytosol] | several | - | - | - Closed in the default model.

Genes: RHAG, SLC16A8, SLC16A6, SLC16A7, SLC16A3, SLC16A1, SLC16A4, SLC16A5, SLC44A1, SLC22A2, SLC44A2, SLC44A5, SLC44A3, SLC22A1, SLC22A5, SLC44A4, AQP9, SLC14A2, SLC14A1